# Biosynthesis of secondary metabolites - Yersinia pseudotuberculosis IP 32953 (serotype 1) (part 2 of 3)
KEGG pathway ypo01110
Organism: Yersinia pseudotuberculosis IP 32953 (serotype 1) (Prokaryotes > Bacteria > Enterobacteria > Yersinia)
Genes are placed on KEGG's reference pathway by orthology. The organism may not use every step.

## Leucine biosynthesis, 2-oxoisovalerate => 2-oxoisocaproate (module M00432, complete in this genome)
Step 2: alpha-Isopropylmalate <=> (2R,3S)-3-Isopropylmalate. alpha-Isopropylmalate <=> 2-Isopropylmaleate + H2O (R03968, EC 4.2.1.33). Catalysed by 3-isopropylmalate/(R)-2-methylmalate dehydratase large subunit: leuC (BZ17_1886); 3-isopropylmalate/(R)-2-methylmalate dehydratase small subunit: leuD (BZ17_1888). Then: (2R,3S)-3-Isopropylmalate <=> 2-Isopropylmaleate + H2O (R04001, EC 4.2.1.33). Catalysed by 3-isopropylmalate/(R)-2-methylmalate dehydratase large subunit: leuC; 3-isopropylmalate/(R)-2-methylmalate dehydratase small subunit: leuD.
Step 3: (2R,3S)-3-Isopropylmalate => 4-Methyl-2-oxopentanoate. (2R,3S)-3-Isopropylmalate + NAD+ <=> (2S)-2-Isopropyl-3-oxosuccinate + NADH + H+ (R04426, EC 1.1.1.85). Catalysed by 3-isopropylmalate dehydrogenase: leuB (BZ17_1885). Then: 4-Methyl-2-oxopentanoate + CO2 <=> (2S)-2-Isopropyl-3-oxosuccinate (R01652). Non-enzymatic.

## Aerobactin biosynthesis, lysine => aerobactin (module M00918, complete in this genome)
Step 1: L-Lysine <=> N6-Hydroxy-L-lysine. L-Lysine + Oxygen + NADPH + H+ <=> N6-Hydroxy-L-lysine + NADP+ + H2O (R00448, EC 1.14.13.59). Catalysed by lysine N6-hydroxylase: iucD (BZ17_3344).
Step 2: N6-Hydroxy-L-lysine <=> N6-Acetyl-N6-hydroxy-L-lysine. Acetyl-CoA + N6-Hydroxy-L-lysine <=> CoA + N6-Acetyl-N6-hydroxy-L-lysine (R03168, EC 2.3.1.102). Catalysed by acetyl CoA:N6-hydroxylysine acetyl transferase: BZ17_3346.
Step 3: N6-Acetyl-N6-hydroxy-L-lysine + Citrate <=> N2-Citryl-N6-acetyl-N6-hydroxy-L-lysine. Citrate + N6-Acetyl-N6-hydroxy-L-lysine + ATP <=> N2-Citryl-N6-acetyl-N6-hydroxy-L-lysine + AMP + Diphosphate (R10090, EC 6.3.2.38). Catalysed by N2-citryl-N6-acetyl-N6-hydroxylysine synthase: BZ17_3347.
Step 4: N2-Citryl-N6-acetyl-N6-hydroxy-L-lysine <=> Aerobactin. N2-Citryl-N6-acetyl-N6-hydroxy-L-lysine + N6-Acetyl-N6-hydroxy-L-lysine + ATP <=> Aerobactin + AMP + Diphosphate (R10091, EC 6.3.2.39). Catalysed by aerobactin synthase: BZ17_3345.

## Phenylalanine biosynthesis, chorismate => phenylpyruvate => phenylalanine (module M00024, complete in this genome)
Step 1: Chorismate <=> Prephenate (R01715, EC 5.4.99.5). Catalysed by chorismate mutase: BZ17_1140; chorismate mutase / prephenate dehydratase: BZ17_1708; chorismate mutase / prephenate dehydrogenase: tyrA (BZ17_1709).
Step 2: Prephenate <=> Phenylpyruvate. Prephenate <=> Phenylpyruvate + H2O + CO2 (R01373, EC 4.2.1.51, 4.2.1.91). Catalysed by cyclohexadienyl dehydratase: BZ17_1767; chorismate mutase / prephenate dehydratase: BZ17_1708.
Step 3: Phenylpyruvate <=> L-Phenylalanine. L-Phenylalanine + 2-Oxoglutarate <=> Phenylpyruvate + L-Glutamate (R00694, EC 2.6.1.1, 2.6.1.57, 2.6.1.9). Catalysed by aspartate aminotransferase: aspC (BZ17_1083); histidinol-phosphate aminotransferase: hisC; aromatic-amino-acid transaminase: tyrB (BZ17_2193).

## Cysteine biosynthesis, serine => cysteine (module M00021, complete in this genome)
Step 1: L-Serine <=> O-Acetyl-L-serine. L-Serine + Acetyl-CoA <=> O-Acetyl-L-serine + CoA (R00586, EC 2.3.1.30). Catalysed by serine O-acetyltransferase: cysE (BZ17_2530).
Step 2: O-Acetyl-L-serine + Hydrogen sulfide <=> L-Cysteine. O-Acetyl-L-serine + Hydrogen sulfide <=> L-Cysteine + Acetate (R00897, EC 2.5.1.47). Catalysed by cysteine synthase: BZ17_1578, cysK (BZ17_3916).

## C5 isoprenoid biosynthesis, non-mevalonate pathway (module M00096, partly present)
Step 1: D-Glyceraldehyde 3-phosphate + Pyruvate <=> 1-Deoxy-D-xylulose 5-phosphate. Pyruvate + D-Glyceraldehyde 3-phosphate <=> 1-Deoxy-D-xylulose 5-phosphate + CO2 (R05636, EC 2.2.1.7). Catalysed by 1-deoxy-D-xylulose-5-phosphate synthase: dxs (BZ17_1607).
Step 2: 1-Deoxy-D-xylulose 5-phosphate <=> 2-C-Methyl-D-erythritol 4-phosphate. 2-C-Methyl-D-erythritol 4-phosphate + NADP+ <=> 1-Deoxy-D-xylulose 5-phosphate + NADPH + H+ (R05688, EC 1.1.1.267). Catalysed by 1-deoxy-D-xylulose-5-phosphate reductoisomerase: dxr (BZ17_3622).
Step 3: 2-C-Methyl-D-erythritol 4-phosphate <=> 4-(Cytidine 5'-diphospho)-2-C-methyl-D-erythritol. 2-C-Methyl-D-erythritol 4-phosphate + CTP <=> 4-(Cytidine 5'-diphospho)-2-C-methyl-D-erythritol + Diphosphate (R05633, EC 2.7.7.60). Catalysed by 2-C-methyl-D-erythritol 4-phosphate cytidylyltransferase: ispD (BZ17_1786).
Step 4: 4-(Cytidine 5'-diphospho)-2-C-methyl-D-erythritol <=> 2-Phospho-4-(cytidine 5'-diphospho)-2-C-methyl-D-erythritol. 4-(Cytidine 5'-diphospho)-2-C-methyl-D-erythritol + ATP <=> 2-Phospho-4-(cytidine 5'-diphospho)-2-C-methyl-D-erythritol + ADP (R05634, EC 2.7.1.148). Catalysed by 4-diphosphocytidyl-2-C-methyl-D-erythritol kinase: ispE (BZ17_465).
Step 5: 2-Phospho-4-(cytidine 5'-diphospho)-2-C-methyl-D-erythritol <=> 2-C-Methyl-D-erythritol 2,4-cyclodiphosphate. 2-Phospho-4-(cytidine 5'-diphospho)-2-C-methyl-D-erythritol <=> 2-C-Methyl-D-erythritol 2,4-cyclodiphosphate + CMP (R05637, EC 4.6.1.12). Catalysed by 2-C-methyl-D-erythritol 2,4-cyclodiphosphate synthase: ispF (BZ17_1785).
Step 6: 2-C-Methyl-D-erythritol 2,4-cyclodiphosphate <=> 1-Hydroxy-2-methyl-2-butenyl 4-diphosphate. 2-C-Methyl-D-erythritol 2,4-cyclodiphosphate + 2 Reduced ferredoxin <=> 1-Hydroxy-2-methyl-2-butenyl 4-diphosphate + H2O + 2 Oxidized ferredoxin (R08689, EC 1.17.7.1). Catalysed by (E)-4-hydroxy-3-methylbut-2-enyl-diphosphate synthase: ispG (BZ17_3789). Alternatively: 1-Hydroxy-2-methyl-2-butenyl 4-diphosphate + H2O + Oxidized flavodoxin <=> 2-C-Methyl-D-erythritol 2,4-cyclodiphosphate + Reduced flavodoxin (R10859, EC 1.17.7.3). Catalysed by (E)-4-hydroxy-3-methylbut-2-enyl-diphosphate synthase: ispG.
Step 7: 1-Hydroxy-2-methyl-2-butenyl 4-diphosphate <=> Isopentenyl diphosphate. 1-Hydroxy-2-methyl-2-butenyl 4-diphosphate + 2 Reduced ferredoxin + 2 H+ <=> Isopentenyl diphosphate + 2 Oxidized ferredoxin + H2O (R05884, EC 1.17.7.4). Catalysed by 4-hydroxy-3-methylbut-2-en-1-yl diphosphate reductase: ispH (BZ17_1936).
Step 8: Isopentenyl diphosphate <=> Dimethylallyl diphosphate. Reaction R01123. No gene is listed for this step.

## Lysine biosynthesis, DAP aminotransferase pathway, aspartate => lysine (module M00527, partly present)
Step 1: L-Aspartate <=> 4-Phospho-L-aspartate. Reaction R00480 (BZ17_2948, BZ17_1955, BZ17_2490), as in step 1 of module M00018.
Step 2: 4-Phospho-L-aspartate <=> L-Aspartate 4-semialdehyde. Reaction R02291 (asd), as in step 2 of module M00018.
Step 3: L-Aspartate 4-semialdehyde <=> (2S,4S)-4-Hydroxy-2,3,4,5-tetrahydrodipicolinate. L-Aspartate 4-semialdehyde + Pyruvate <=> (2S,4S)-4-Hydroxy-2,3,4,5-tetrahydrodipicolinate + H2O (R10147, EC 4.3.3.7). Catalysed by 4-hydroxy-tetrahydrodipicolinate synthase: dapA (BZ17_3847).
Step 4: (2S,4S)-4-Hydroxy-2,3,4,5-tetrahydrodipicolinate <=> 2,3,4,5-Tetrahydrodipicolinate. 2,3,4,5-Tetrahydrodipicolinate + NAD+ + H2O <=> (2S,4S)-4-Hydroxy-2,3,4,5-tetrahydrodipicolinate + NADH + H+ (R04198, EC 1.17.1.8). Catalysed by 4-hydroxy-tetrahydrodipicolinate reductase: dapB (BZ17_1934). Alternatively: 2,3,4,5-Tetrahydrodipicolinate + NADP+ + H2O <=> (2S,4S)-4-Hydroxy-2,3,4,5-tetrahydrodipicolinate + NADPH + H+ (R04199, EC 1.17.1.8). Catalysed by 4-hydroxy-tetrahydrodipicolinate reductase: dapB.
Step 5: 2,3,4,5-Tetrahydrodipicolinate <=> LL-2,6-Diaminoheptanedioate. Reaction R07613. No gene is listed for this step.
Step 6: LL-2,6-Diaminoheptanedioate <=> meso-2,6-Diaminoheptanedioate (R02735, EC 5.1.1.7). Catalysed by diaminopimelate epimerase: dapF (BZ17_2393).
Step 7: meso-2,6-Diaminoheptanedioate <=> L-Lysine. meso-2,6-Diaminoheptanedioate <=> L-Lysine + CO2 (R00451, EC 4.1.1.20). Catalysed by diaminopimelate decarboxylase: lysA (BZ17_3573), BZ17_582.

## Ornithine-ammonia cycle (module M00978, partly present)
Step 1: Ammonia <=> L-Glutamine. ATP + L-Glutamate + Ammonia <=> ADP + Orthophosphate + L-Glutamine (R00253, EC 6.3.1.2). Catalysed by glutamine synthetase: glnA (BZ17_2571).
Step 2: L-Glutamine <=> Carbamoyl phosphate. 2 ATP + L-Glutamine + HCO3- + H2O <=> 2 ADP + Orthophosphate + L-Glutamate + Carbamoyl phosphate (R00575, EC 6.3.5.5). Catalysed by carbamoyl-phosphate synthase large subunit: carB (BZ17_1932); carbamoyl-phosphate synthase small subunit: carA (BZ17_1933).
Step 3: Carbamoyl phosphate <=> L-Citrulline. Carbamoyl phosphate + L-Ornithine <=> Orthophosphate + L-Citrulline (R01398, EC 2.1.3.3). Catalysed by ornithine carbamoyltransferase: argF (BZ17_2036).
Step 4: L-Citrulline <=> N-(L-Arginino)succinate. ATP + L-Citrulline + L-Aspartate <=> AMP + Diphosphate + N-(L-Arginino)succinate (R01954, EC 6.3.4.5). Catalysed by argininosuccinate synthase: argG (BZ17_933).
Step 5: N-(L-Arginino)succinate <=> L-Arginine. N-(L-Arginino)succinate <=> Fumarate + L-Arginine (R01086, EC 4.3.2.1). Catalysed by argininosuccinate lyase: argH (BZ17_2484).
Step 6: L-Arginine <=> CO2 + Ammonia. Reaction R13308. No gene is listed for this step.

## Trehalose biosynthesis, D-glucose-1P => trehalose (module M00565, partly present)
Step 1: D-Glucose 1-phosphate <=> ADP-glucose. ATP + D-Glucose 1-phosphate <=> Diphosphate + ADP-glucose (R00948, EC 2.7.7.27). Catalysed by glucose-1-phosphate adenylyltransferase: glgC (BZ17_2800).
Step 2: ADP-glucose <=> Amylose. ADP-glucose + Amylose <=> ADP + Amylose (R02421, EC 2.4.1.21). Catalysed by starch synthase: glgA (BZ17_2801).
Step 3: Amylose <=> Starch (R02110, EC 2.4.1.18). Catalysed by 1,4-alpha-glucan branching enzyme: glgB (BZ17_2798).
Step 4: Starch <=> Maltodextrin. Reaction R11261. No gene is listed for this step.
Step 5: Maltodextrin <=> 1-alpha-D-[(1->4)-alpha-D-Glucosyl](n-1)-alpha-D-glucopyranoside. Reaction R01824. No gene is listed for this step.
Step 6: 1-alpha-D-[(1->4)-alpha-D-Glucosyl](n-1)-alpha-D-glucopyranoside <=> alpha,alpha-Trehalose. Reaction R11256. No gene is listed for this step.

## C10-C20 isoprenoid biosynthesis, bacteria (module M00364, partly present)
Step 1: Dimethylallyl diphosphate + Isopentenyl diphosphate <=> Geranyl diphosphate. Dimethylallyl diphosphate + Isopentenyl diphosphate <=> Diphosphate + Geranyl diphosphate (R01658, EC 2.5.1.1). Catalysed by farnesyl diphosphate synthase: ispA (BZ17_1606).
Step 2: Geranyl diphosphate + Isopentenyl diphosphate <=> trans,trans-Farnesyl diphosphate. Geranyl diphosphate + Isopentenyl diphosphate <=> Diphosphate + trans,trans-Farnesyl diphosphate (R02003, EC 2.5.1.10). Catalysed by farnesyl diphosphate synthase: ispA.
Step 3: trans,trans-Farnesyl diphosphate + Isopentenyl diphosphate <=> Geranylgeranyl diphosphate. Reaction R02061. No gene is listed for this step.

## dTDP-L-Rha biosynthesis, Glc-1P => dTDP-L-Rha (module M00793, partly present)
Step 1: D-Glucose 1-phosphate <=> dTDP-glucose. dTTP + D-Glucose 1-phosphate <=> Diphosphate + dTDP-glucose (R02328, EC 2.7.7.24). Catalysed by glucose-1-phosphate thymidylyltransferase: rfbA (BZ17_2416).
Step 2: dTDP-glucose <=> dTDP-4-oxo-6-deoxy-D-glucose. dTDP-glucose <=> dTDP-4-oxo-6-deoxy-D-glucose + H2O (R06513, EC 4.2.1.46). Catalysed by dTDP-glucose 4,6-dehydratase: rfbB (BZ17_2417).
Step 3: dTDP-4-oxo-6-deoxy-D-glucose <=> dTDP-4-dehydro-beta-L-rhamnose. Reaction R06514. No gene is listed for this step.
Step 4: dTDP-4-dehydro-beta-L-rhamnose <=> dTDP-L-rhamnose. Reaction R02777. No gene is listed for this step.

## Further reactions
* 3-Oxo-OPC8-CoA <=> OPC6-CoA. OPC6-CoA + Acetyl-CoA <=> CoA + 3-Oxo-OPC8-CoA (R07891, EC 2.3.1.16). Catalysed by acetyl-CoA acyltransferase: fadA (BZ17_2317), fadI (BZ17_4002).
* 3-Oxo-OPC6-CoA <=> OPC4-CoA. OPC4-CoA + Acetyl-CoA <=> CoA + 3-Oxo-OPC6-CoA (R07895, EC 2.3.1.16). Catalysed by acetyl-CoA acyltransferase: fadA, fadI.
* 3-Oxo-OPC4-CoA <=> (+)-7-Isojasmonic acid CoA. (+)-7-Isojasmonic acid CoA + Acetyl-CoA <=> CoA + 3-Oxo-OPC4-CoA (R07899, EC 2.3.1.16). Catalysed by acetyl-CoA acyltransferase: fadA, fadI.
* Acetyl-CoA <=> Acetoacetyl-CoA. 2 Acetyl-CoA <=> CoA + Acetoacetyl-CoA (R00238, EC 2.3.1.16). Catalysed by acetyl-CoA acyltransferase: fadA, fadI.
* Acetoacetyl-CoA + Acetyl-CoA <=> (S)-3-Hydroxy-3-methylglutaryl-CoA. (S)-3-Hydroxy-3-methylglutaryl-CoA + CoA <=> Acetyl-CoA + H2O + Acetoacetyl-CoA (R01978, EC 2.3.3.10). Catalysed by hydroxymethylglutaryl-CoA synthase: BZ17_1041.
* trans-Anhydromevalonate 5-phosphate <=> Isopentenyl phosphate. trans-Anhydromevalonate 5-phosphate <=> Isopentenyl phosphate + CO2 (R12895, EC 4.1.1.126). Catalysed by flavin prenyltransferase: BZ17_4028.
* 2-Phosphoglycolate <=> Glycolate. 2-Phosphoglycolate + H2O <=> Glycolate + Orthophosphate (R01334, EC 3.1.3.18). Catalysed by phosphoglycolate phosphatase: gph (BZ17_2841).
* Hydrogen peroxide <=> Oxygen. 2 Hydrogen peroxide <=> Oxygen + 2 H2O (R00009, EC 1.11.1.6). Catalysed by catalase: katA (BZ17_1280).
* Glyoxylate + L-Glutamate <=> 2-Oxoglutarate + Glycine. Glycine + 2-Oxoglutarate <=> Glyoxylate + L-Glutamate (R00372, EC 2.6.1.-). Catalysed by 2-aminoadipate transaminase: BZ17_537.
* Glycine <=> L-Serine. 5,10-Methylenetetrahydrofolate + Glycine + H2O <=> Tetrahydrofolate + L-Serine (R00945, EC 2.1.2.1). Catalysed by glycine hydroxymethyltransferase: BZ17_3763.
* Hydroxypyruvate <=> D-Glycerate. D-Glycerate + NAD+ <=> Hydroxypyruvate + NADH + H+ (R01388, EC 1.1.1.81). Catalysed by glyoxylate/hydroxypyruvate/2-ketogluconate reductase: BZ17_2671.
* Hydroxypyruvate <=> D-Glycerate. D-Glycerate + NADP+ <=> Hydroxypyruvate + NADPH + H+ (R01392, EC 1.1.1.79, 1.1.1.81). Catalysed by glyoxylate/hydroxypyruvate/2-ketogluconate reductase: BZ17_2671.
* Glycine <=> Ammonia. Glycine + Tetrahydrofolate + NAD+ <=> 5,10-Methylenetetrahydrofolate + Ammonia + CO2 + NADH + H+ (R01221, EC 1.4.1.27). Catalysed by glycine cleavage system P protein (glycine dehydrogenase): gcvP (BZ17_3431); dihydrolipoyl dehydrogenase: lpdA (BZ17_1840), BZ17_2478; glycine cleavage system T protein (aminomethyltransferase): gcvT (BZ17_3429); glycine cleavage system H protein: gcvH (BZ17_3430).
* 3,4-Dihydroxy-L-phenylalanine <=> 4,5-seco-Dopa. 3,4-Dihydroxy-L-phenylalanine + Oxygen <=> 4,5-seco-Dopa (R08836, EC 1.13.11.-). Catalysed by 4,5-DOPA dioxygenase extradiol: BZ17_3205.
* D-Fructose 6-phosphate <=> D-Mannose 6-phosphate. D-Mannose 6-phosphate <=> D-Fructose 6-phosphate (R00772, EC 5.3.1.8). Catalysed by mannose-6-phosphate isomerase: manA (BZ17_276).
* D-Mannose 6-phosphate <=> D-Mannose 1-phosphate (R01818, EC 5.4.2.8). Catalysed by phosphomannomutase: BZ17_1535, BZ17_4117.
* D-Mannose 1-phosphate <=> GDP-mannose. GTP + D-Mannose 1-phosphate <=> Diphosphate + GDP-mannose (R00885, EC 2.7.7.13). Catalysed by mannose-1-phosphate guanylyltransferase: BZ17_1537.
* Anthraniloyl-CoA <=> 2-Methylquinolin-4-ol. Anthraniloyl-CoA + 2 Malonyl-CoA <=> 2-Methylquinolin-4-ol + 3 CO2 + 3 CoA (R12049, EC 2.3.1.-). Catalysed by acyl carrier protein: acpP (BZ17_4166).
* Indoleglycerol phosphate <=> Indole. Indoleglycerol phosphate <=> Indole + D-Glyceraldehyde 3-phosphate (R02340, EC 4.2.1.20). Catalysed by tryptophan synthase alpha chain: trpA; tryptophan synthase beta chain: trpB.
* L-Methionine <=> S-Adenosyl-L-methionine. Orthophosphate + Diphosphate + S-Adenosyl-L-methionine <=> ATP + L-Methionine + H2O (R00177, EC 2.5.1.6). Catalysed by S-adenosylmethionine synthetase: metK (BZ17_3407).
* L-Tryptophan <=> Tryptamine. L-Tryptophan <=> Tryptamine + CO2 (R00685, EC 4.1.1.105, 4.1.1.28). Catalysed by aromatic-L-amino-acid/L-tryptophan decarboxylase: BZ17_1292.
* Prephenate <=> L-Arogenate. Oxaloacetate + L-Arogenate <=> L-Aspartate + Prephenate (R01731, EC 2.6.1.57). Catalysed by aromatic-amino-acid transaminase: tyrB.
* L-Arogenate <=> L-Phenylalanine. L-Arogenate <=> L-Phenylalanine + H2O + CO2 (R00691, EC 4.2.1.51, 4.2.1.91). Catalysed by cyclohexadienyl dehydratase: BZ17_1767; chorismate mutase / prephenate dehydratase: BZ17_1708.
* L-Glutamate + L-Cysteine => gamma-L-Glutamyl-L-cysteine. ATP + L-Glutamate + L-Cysteine <=> ADP + Orthophosphate + gamma-L-Glutamyl-L-cysteine (R00894, EC 6.3.2.2). Catalysed by glutamate---cysteine ligase: gshA (BZ17_1722).
* trans,trans-Farnesyl diphosphate <=> di-trans,poly-cis-Undecaprenyl diphosphate. trans,trans-Farnesyl diphosphate + 8 Isopentenyl diphosphate <=> di-trans,poly-cis-Undecaprenyl diphosphate + 8 Diphosphate (R06447, EC 2.5.1.31). Catalysed by undecaprenyl diphosphate synthase: uppS (BZ17_3623).
* trans,trans-Farnesyl diphosphate <=> all-trans-Octaprenyl diphosphate. trans,trans-Farnesyl diphosphate + 5 Isopentenyl diphosphate <=> all-trans-Octaprenyl diphosphate + 5 Diphosphate (R09248, EC 2.5.1.90). Catalysed by octaprenyl-diphosphate synthase: BZ17_2102.
* Acyl-carrier protein + Malonyl-CoA <=> Malonyl-[acyl-carrier protein]. Malonyl-CoA + Acyl-carrier protein <=> CoA + Malonyl-[acyl-carrier protein] (R01626, EC 2.3.1.39). Catalysed by [acyl-carrier-protein] S-malonyltransferase: pksC (BZ17_1035), fabD (BZ17_4164).
* Acetyl-CoA <=> Malonyl-CoA. ATP + Acetyl-CoA + HCO3- <=> ADP + Orthophosphate + Malonyl-CoA (R00742, EC 6.4.1.2). Catalysed by acetyl-CoA carboxylase, biotin carboxylase subunit: accC (BZ17_3029); acetyl-CoA carboxylase carboxyl transferase subunit alpha: accA (BZ17_3634); acetyl-CoA carboxylase carboxyl transferase subunit beta: accD (BZ17_4023); acetyl-CoA carboxylase biotin carboxyl carrier protein: accB (BZ17_3030).
* Acetate <=> Acetyl-CoA. ATP + Acetate + CoA <=> AMP + Diphosphate + Acetyl-CoA (R00235, EC 6.2.1.1). Catalysed by acetyl-CoA synthetase: acs (BZ17_2260).
* Propanoyl-CoA + Acetyl-CoA <=> 2-Methylacetoacetyl-CoA. Propanoyl-CoA + Acetyl-CoA <=> CoA + 2-Methylacetoacetyl-CoA (R00927, EC 2.3.1.16). Catalysed by acetyl-CoA acyltransferase: fadA, fadI.
* cis-beta-D-Glucosyl-2-hydroxycinnamate <=> cis-2-Hydroxycinnamate. cis-beta-D-Glucosyl-2-hydroxycinnamate + H2O <=> cis-2-Hydroxycinnamate + D-Glucose (R04998, EC 3.2.1.21). Catalysed by beta-glucosidase: bglB (BZ17_1492), BZ17_3166.
* Acetaldehyde <=> Acetate. Acetaldehyde + NADP+ + H2O <=> Acetate + NADPH + H+ (R00711, EC 1.2.1.-). Catalysed by aldehyde dehydrogenase: BZ17_263.
* Malonyl-CoA <=> Dodecanoyl-[acyl-carrier protein]. Malonyl-CoA + Acetyl-CoA <=> Dodecanoyl-[acyl-carrier protein] (R11671). Catalysed by 3-oxoacyl-[acyl-carrier protein] reductase: BZ17_1042, fabG (BZ17_4165); [acyl-carrier-protein] S-malonyltransferase: pksC, fabD.
* L-Aspartate <=> Oxaloacetate. L-Aspartate + 2-Oxoglutarate <=> Oxaloacetate + L-Glutamate (R00355, EC 2.6.1.1). Catalysed by aspartate aminotransferase: aspC.
* Oxaloacetate <=> Phosphoenolpyruvate. ATP + Oxaloacetate <=> ADP + Phosphoenolpyruvate + CO2 (R00341, EC 4.1.1.49). Catalysed by phosphoenolpyruvate carboxykinase (ATP): pckA (BZ17_2823).
* Phosphoenolpyruvate + Glycerone <=> Pyruvate + Glycerone phosphate (R01012, EC 2.7.1.121). Catalysed by phosphoenolpyruvate---glycerone phosphotransferase subunit DhaK: BZ17_1774.
* Pyruvate <=> Phosphoenolpyruvate. ATP + Pyruvate + H2O <=> AMP + Phosphoenolpyruvate + Orthophosphate (R00199, EC 2.7.9.2). Catalysed by pyruvate, water dikinase: ppsA (BZ17_136).
* Pyruvate <=> Phosphoenolpyruvate. ATP + Pyruvate <=> ADP + Phosphoenolpyruvate (R00200, EC 2.7.1.40). Catalysed by pyruvate kinase: pyk (BZ17_148), pyk (BZ17_418).
* Pyruvate <=> Acetyl-CoA. Pyruvate + CoA + NAD+ <=> Acetyl-CoA + CO2 + NADH + H+ (R00209, EC 1.2.1.104). Catalysed by pyruvate dehydrogenase E1 component: aceE (BZ17_1842); dihydrolipoyl dehydrogenase: lpdA, BZ17_2478; pyruvate dehydrogenase E2 component (dihydrolipoyllysine-residue acetyltransferase): aceF (BZ17_1841).
* Pyruvate <=> Acetyl-CoA. 2 Reduced ferredoxin + Acetyl-CoA + CO2 + 2 H+ <=> 2 Oxidized ferredoxin + Pyruvate + CoA (R01196, EC 1.2.7.1). Catalysed by pyruvate-ferredoxin/flavodoxin oxidoreductase: nifJ (BZ17_209).
* 4-Coumarate <=> 4-Hydroxystyrene. 4-Coumarate <=> 4-Hydroxystyrene + CO2 (R02952, EC 4.1.1.102). Catalysed by flavin prenyltransferase: BZ17_4028.
* Sinapyl alcohol <=> Syringyl lignin (R03919, EC 1.11.1.21). Catalysed by catalase-peroxidase: katG (BZ17_1745).
* 3,4-Dihydroxy-L-phenylalanine <=> Dopamine. 3,4-Dihydroxy-L-phenylalanine <=> Dopamine + CO2 (R02080, EC 4.1.1.28). Catalysed by aromatic-L-amino-acid/L-tryptophan decarboxylase: BZ17_1292.
* L-Tyrosine <=> 3-(4-Hydroxyphenyl)pyruvate. L-Tyrosine + 2-Oxoglutarate <=> 3-(4-Hydroxyphenyl)pyruvate + L-Glutamate (R00734, EC 2.6.1.1, 2.6.1.57, 2.6.1.9). Catalysed by aspartate aminotransferase: aspC; histidinol-phosphate aminotransferase: hisC; aromatic-amino-acid transaminase: tyrB.
* L-Tyrosine <=> Tyramine. L-Tyrosine <=> Tyramine + CO2 (R00736, EC 4.1.1.28). Catalysed by aromatic-L-amino-acid/L-tryptophan decarboxylase: BZ17_1292.
* Coniferyl alcohol <=> Guaiacyl lignin (R02596, EC 1.11.1.21). Catalysed by catalase-peroxidase: katG.
* 4-Coumaryl alcohol <=> p-Hydroxyphenyl lignin (R04007, EC 1.11.1.21). Catalysed by catalase-peroxidase: katG.
* Dimethylallyl diphosphate <=> tRNA containing 6-isopentenyladenosine. Dimethylallyl diphosphate + tRNA adenine <=> Diphosphate + tRNA containing 6-isopentenyladenosine (R01122, EC 2.5.1.75). Catalysed by tRNA dimethylallyltransferase: miaA (BZ17_2140).
* Dimethylallyl diphosphate <=> 1-Hydroxy-2-methyl-2-butenyl 4-diphosphate. Dimethylallyl diphosphate + 2 Oxidized ferredoxin + H2O <=> 1-Hydroxy-2-methyl-2-butenyl 4-diphosphate + 2 Reduced ferredoxin + 2 H+ (R08210, EC 1.17.7.4). Catalysed by 4-hydroxy-3-methylbut-2-en-1-yl diphosphate reductase: ispH.
* Menaquinone <=> Menaquinol. Menaquinone + H+ + NADH <=> Menaquinol + NAD+ (R02964, EC 1.6.5.2). Catalysed by NAD(P)H dehydrogenase (quinone): wrbA (BZ17_772); NAD(P)H dehydrogenase (quinone): BZ17_27.
* 2,3-Dihydroxybenzoate <=> Enterochelin. 6 ATP + 3 2,3-Dihydroxybenzoate + 3 L-Serine <=> Enterochelin + 6 AMP + 6 Diphosphate (R07644, EC 6.3.2.14). Catalysed by enterobactin synthetase component D / holo-[acyl-carrier protein] synthase: BZ17_900.
* Isochorismate <=> Salicylate. Isochorismate <=> Salicylate + Pyruvate (R06602, EC 4.2.99.21). Catalysed by salicylate synthetase: BZ17_908.
* Phylloquinol <=> Phylloquinone. Phylloquinone + NADH + H+ <=> Phylloquinol + NAD+ (R03816, EC 1.6.5.2). Catalysed by NAD(P)H dehydrogenase (quinone): wrbA; NAD(P)H dehydrogenase (quinone): BZ17_27.
* L-Valine <=> 3-Methyl-2-oxobutanoic acid. L-Valine + Pyruvate <=> 3-Methyl-2-oxobutanoic acid + L-Alanine (R01215, EC 2.6.1.66). Catalysed by valine--pyruvate aminotransferase: BZ17_2674; alanine-synthesizing transaminase: BZ17_4049.
* 2-Oxoglutarate <=> Succinyl-CoA. 2-Oxoglutarate + CoA + NAD+ <=> Succinyl-CoA + CO2 + NADH + H+ (R08549, EC 1.2.1.105). Catalysed by 2-oxoglutarate dehydrogenase E1 component: sucA (BZ17_1390); dihydrolipoyl dehydrogenase: lpdA, BZ17_2478; 2-oxoglutarate dehydrogenase E2 component (dihydrolipoamide succinyltransferase): sucB (BZ17_1389).
* L-Glutamate <=> 2-Oxoglutarate. 2 L-Glutamate + NADP+ <=> L-Glutamine + 2-Oxoglutarate + NADPH + H+ (R00114, EC 1.4.1.13). Catalysed by glutamate synthase (NADPH) large chain: BZ17_3100; glutamate synthase (NADPH) small chain: BZ17_3099.
* L-Glutamate <=> L-Glutamyl 5-phosphate. ATP + L-Glutamate <=> ADP + L-Glutamyl 5-phosphate (R00239, EC 2.7.2.11). Catalysed by glutamate 5-kinase: proB (BZ17_1642).
* L-Glutamate <=> N-Acetyl-L-glutamate. Acetyl-CoA + L-Glutamate <=> CoA + N-Acetyl-L-glutamate (R00259, EC 2.3.1.1). Catalysed by amino-acid N-acetyltransferase: argA (BZ17_3594).
* N-Acetyl-L-glutamate <=> N-Acetyl-L-glutamate 5-phosphate. ATP + N-Acetyl-L-glutamate <=> ADP + N-Acetyl-L-glutamate 5-phosphate (R02649, EC 2.7.2.8). Catalysed by acetylglutamate kinase: argB (BZ17_2485).
* Links L-2,4-Diaminobutanoate and 1,3-Diaminopropane. L-2,4-Diaminobutanoate <=> 1,3-Diaminopropane + CO2 (R07650, EC 4.1.1.86). Catalysed by L-2,4-diaminobutyrate decarboxylase: BZ17_974.
* Uroporphyrinogen I <=> Coproporphyrinogen I. Uroporphyrinogen I <=> Coproporphyrinogen I + 4 CO2 (R04972, EC 4.1.1.37). Catalysed by uroporphyrinogen decarboxylase: hemE.
* Heme <=> Heme O. Heme + H2O + trans,trans-Farnesyl diphosphate <=> Heme O + Diphosphate (R07411, EC 2.5.1.141). Catalysed by heme o synthase: cyoE (BZ17_1599).
* 3-Phospho-D-glycerate <=> 3-Phospho-D-glyceroyl phosphate. ATP + 3-Phospho-D-glycerate <=> ADP + 3-Phospho-D-glyceroyl phosphate (R01512, EC 2.7.2.3). Catalysed by phosphoglycerate kinase: BZ17_3415.
* 3-Phospho-D-glycerate <=> 3-Phosphonooxypyruvate. 3-Phospho-D-glycerate + NAD+ <=> 3-Phosphonooxypyruvate + NADH + H+ (R01513, EC 1.1.1.95). Catalysed by D-3-phosphoglycerate dehydrogenase / 2-oxoglutarate reductase: BZ17_1201, serA (BZ17_3422).
* L-Serine <=> Pyruvate. L-Serine <=> Pyruvate + Ammonia (R00220, EC 4.3.1.17, 4.3.1.19). Catalysed by L-serine dehydratase: BZ17_855; threonine dehydratase: ilvA (BZ17_2452), BZ17_2680.
* L-Serine <=> O-Phospho-L-serine. O-Phospho-L-serine + H2O <=> L-Serine + Orthophosphate (R00582, EC 3.1.3.3). Catalysed by phosphoserine phosphatase: serB (BZ17_1973).
* O-Phospho-L-serine <=> 3-Phosphonooxypyruvate. O-Phospho-L-serine + 2-Oxoglutarate <=> 3-Phosphonooxypyruvate + L-Glutamate (R04173, EC 2.6.1.52). Catalysed by phosphoserine aminotransferase: serC (BZ17_1104).
* L-Cystathionine <=> L-Homocysteine. L-Cystathionine + H2O <=> L-Homocysteine + Ammonia + Pyruvate (R01286, EC 4.4.1.13). Catalysed by cysteine-S-conjugate beta-lyase: metC (BZ17_2233), metC (BZ17_3225); cysteine-S-conjugate beta-lyase: BZ17_260, BZ17_3904.
* L-Homocysteine <=> L-Methionine. 5-Methyltetrahydrofolate + L-Homocysteine <=> Tetrahydrofolate + L-Methionine (R00946, EC 2.1.1.13). Catalysed by 5-methyltetrahydrofolate--homocysteine methyltransferase: metH (BZ17_2944).
* 2-(2'-Methylthio)ethylmalic acid <=> 3-(2'-Methylthio)ethylmalic acid (R08620, EC 4.2.1.170). Catalysed by 3-isopropylmalate/(R)-2-methylmalate dehydratase large subunit: leuC.
* 2-Oxo-5-methylthiopentanoic acid <=> Homomethionine. 2-Oxo-5-methylthiopentanoic acid + L-Amino acid <=> Homomethionine + 2-Oxo acid (R08622, EC 2.6.1.-). Catalysed by branched-chain amino acid aminotransferase: ilvE.
* L-Homocysteine <=> L-Methionine. 5-Methyltetrahydropteroyltri-L-glutamate + L-Homocysteine <=> Tetrahydropteroyltri-L-glutamate + L-Methionine (R04405, EC 2.1.1.14). Catalysed by 5-methyltetrahydropteroyltriglutamate--homocysteine methyltransferase: metE (BZ17_2335).
* D-Glycerate <=> 2-Phospho-D-glycerate. D-Glycerate + ATP <=> 2-Phospho-D-glycerate + ADP (R08572, EC 2.7.1.165). Catalysed by glycerate 2-kinase: BZ17_2764.
* 2-Phospho-D-glycerate <=> Phosphoenolpyruvate. 2-Phospho-D-glycerate <=> Phosphoenolpyruvate + H2O (R00658, EC 4.2.1.11). Catalysed by enolase 1/2/3: eno (BZ17_1801).
* 2-Phospho-D-glycerate <=> 3-Phospho-D-glycerate (R01518, EC 5.4.2.11, 5.4.2.12). Catalysed by 2,3-bisphosphoglycerate-dependent phosphoglycerate mutase: gpmA (BZ17_1363); 2,3-bisphosphoglycerate-independent phosphoglycerate mutase: gpmI (BZ17_2535); 2,3-bisphosphoglycerate-dependent phosphoglycerate mutase: BZ17_1960.
* Ammonia <=> L-Glutamine. L-Glutamine + H2O <=> L-Glutamate + Ammonia (R00256, EC 3.5.1.2, 6.3.5.5). Catalysed by glutaminase: glsA (BZ17_3389), glsA (BZ17_534); carbamoyl-phosphate synthase large subunit: carB; carbamoyl-phosphate synthase small subunit: carA.
* L-Proline <=> (S)-1-Pyrroline-5-carboxylate. L-Proline + NAD+ <=> (S)-1-Pyrroline-5-carboxylate + NADH + H+ (R01248, EC 1.5.1.2). Catalysed by pyrroline-5-carboxylate reductase: proC (BZ17_3396).
* L-Proline <=> (S)-1-Pyrroline-5-carboxylate. L-Proline + NADP+ <=> (S)-1-Pyrroline-5-carboxylate + NADPH + H+ (R01251, EC 1.5.1.2). Catalysed by pyrroline-5-carboxylate reductase: proC.
